EMBL GEMs Enterococcus faecalis V583: Threonine and Lysine Metabolism
Organism: Enterococcus faecalis V583
13 reactions and 14 genes.
The model file names no subsystems; reactions are grouped by the subsystem or pathway that their identifiers have in BiGG, VMH, KEGG or MetaCyc, so a group may be only a fragment of its pathway.

1. Aspartate kinase, EC 2.7.2.4
   L-Aspartate + ATP ⇌ 4-Phospho-L-aspartate + ADP  (cytosol)
   Genes: NP_814159.1

2. Aspartate-semialdehyde dehydrogenase, EC 1.2.1.11
   L-Aspartate 4-semialdehyde + NADP+ + Phosphate ⇌ 4-Phospho-L-aspartate + H+ + NADPH  (cytosol)
   Genes: NP_814912.1

3. L-allo-threonine dehydrogenase, EC 1.1.1.381
   L-Allo-threonine + NADP+ ⇌ L-2-Amino-3-oxobutanoate + H+ + NADPH  (cytosol)
   Genes: NP_816574.1

4. Homoserine dehydrogenase (NADPH), EC 1.1.1.3
   L-Homoserine + NADP+ ⇌ L-Aspartate 4-semialdehyde + H+ + NADPH  (cytosol)
   Genes: NP_816070.1

5. Dihydrodipicolinate synthase
   L-Aspartate 4-semialdehyde + Pyruvate → 2,3-Dihydrodipicolinate + H+ + 2 H2O  (cytosol)
   Genes: NP_814913.1

6. Dihydrodipicolinate reductase (NADPH), EC 1.3.1.26
   2,3-Dihydrodipicolinate + H+ + NADPH → NADP+ + 2,3,4,5-Tetrahydrodipicolinate  (cytosol)
   Genes: NP_815274.1

7. Tetrahydrodipicolinate succinylase, EC 2.3.1.117
   H2O + Succinyl-CoA + 2,3,4,5-Tetrahydrodipicolinate → CoA + N-Succinyl-2-L-amino-6-oxoheptanedioate  (cytosol)

8. Succinyldiaminopimelate transaminase, EC 2.6.1.17
   2-Oxoglutarate + N-Succinyl-LL-2,6-diaminoheptanedioate ⇌ L-Glutamate + N-Succinyl-2-L-amino-6-oxoheptanedioate  (cytosol)

9. Homoserine kinase, EC 2.7.1.39
   ATP + L-Homoserine → ADP + H+ + O-Phospho-L-homoserine  (cytosol)
   Genes: NP_816068.1

10. Threonine synthase, EC 4.2.3.1
   H2O + O-Phospho-L-homoserine → Phosphate + L-Threonine  (cytosol)
   Genes: NP_816069.1

11. Succinyl-diaminopimelate desuccinylase, EC 3.5.1.18
   H2O + N-Succinyl-LL-2,6-diaminoheptanedioate → LL-2,6-Diaminoheptanedioate + Succinate  (cytosol)
   Genes: NP_814422.1 or NP_814887.1 or NP_816219.2 or NP_816782.1

12. Diaminopimelate epimerase, EC 5.1.1.7
   LL-2,6-Diaminoheptanedioate ⇌ Meso-2,6-Diaminoheptanedioate  (cytosol)
   Genes: NP_814248.1

13. Diaminopimelate decarboxylase, EC 4.1.1.20
   Meso-2,6-Diaminoheptanedioate + H+ → CO2 + L-Lysine  (cytosol)
   Genes: NP_815225.1